39778.224 (emmamglass/PATHGENN): Glycolysis / Gluconeogenesis
Organism: Veillonella dispar
20 reactions and 26 genes.
The model file names no subsystems; reactions are grouped by the subsystem or pathway that their identifiers have in BiGG, VMH, KEGG or MetaCyc, so a group may be only a fragment of its pathway.
The model names genes by KEGG entries, such as vdn:NCTC11831_01672. These are probably homologs, not this organism's own genes.

reaction | equation | compartment | EC | gene rule | PMID
Phosphoglucomutase | Glucose-1-phosphate <-> D-glucose-6-phosphate | cytosol | 5.4.2.2, 5.4.2.5 | vdn:NCTC11831_01672 or salx:SALLE_v1c03860 | -
Glucose-6-Phosphate Isomerase | D-glucose-6-phosphate <-> beta-D-Glucose 6-phosphate | cytosol | 5.1.3.15, 5.3.1.9 | vdn:NCTC11831_01280 | -
Glucose-6-Phosphate Isomerase | beta-D-Glucose 6-phosphate <-> D-fructose-6-phosphate | cytosol | 5.3.1.9 | vdn:NCTC11831_01280 | -
ATP:oxaloacetate carboxy-lyase (transphosphorylating) | ATP + Oxaloacetate <-> ADP + CO2 + Phosphoenolpyruvate | cytosol | 4.1.1.49 | vdn:NCTC11831_00194 | -
14-3-2-protein | 2-Phospho-D-glycerate <-> H2O + Phosphoenolpyruvate | cytosol | 4.2.1.11 | vdn:NCTC11831_00807 | -
ATP:pyruvate 2-O-phosphotransferase | ADP + Phosphoenolpyruvate + H+ <-> ATP + Pyruvate | cytosol | 2.7.1.40 | vdn:NCTC11831_01515 | -
pyruvate synthase | 2 Oxidizedferredoxin + CoA + Pyruvate <-> 2 Reducedferredoxin + CO2 + Acetyl-CoA + H+ | cytosol | 1.2.7.-, 1.2.7.1 | vdn:NCTC11831_01578 or vdn:NCTC11831_01579 or vdn:NCTC11831_01501 | -
(S)-Lactate:NAD+ oxidoreductase | L-Lactate + NAD <-> NADH + Pyruvate + H+ | cytosol | 1.1.1.27 | vdn:NCTC11831_01442 | -
pyruvate dehydrogenase E1 component alpha subunit | Pyruvate + TPP + H+ -> CO2 + 2-Hydroxyethyl-ThPP | cytosol | 1.2.4.1, 2.2.1.6, 4.1.1.1 | vdn:NCTC11831_01545 or vdn:NCTC11831_00509 or vdn:NCTC11831_01546 or vdn:NCTC11831_00508 | -
2-Phospho-D-glycerate 2,3-phosphomutase | 3-Phosphoglycerate <-> 2-Phospho-D-glycerate | cytosol | 5.4.2.1, 5.4.2.11, 5.4.2.12 | vdn:NCTC11831_00806 | -
Enzyme N6-(Dihydrolipoyl)Lysine:Nad+ Oxidoreductase; Dihydrolipoyl Dehydrogenase | Dihydrolipoamide-E + NAD <-> Enzyme N6-(lipoyl)lysine + NADH + H+ | cytosol | 1.8.1.4 | tpe:Tpen_1824 | -
ALCOHOL-DEHYDROG-RXN | Ethanol + NAD <-> NADH + H+ + Acetaldehyde | cytosol | 1.1.1.1, 1.1.1.71 | toc:Toce_0214 | -
Aldehyde Dehydrogenase, Putative (Aldh) | H2O + NAD + Acetaldehyde <-> NADH + Acetate + 2 H+ | cytosol | 1.2.1.3, 1.2.1.5 | vdn:NCTC11831_01493 | -
3-PGK | ATP + 3-Phosphoglycerate <-> ADP + 1,3-Bisphospho-D-glycerate | cytosol | 2.7.2.3 | dsd:GD606_04755 or vdn:NCTC11831_00804 | -
3-phosphoglyceraldehyde dehydrogenase | Glyceraldehyde3-phosphate + NAD + Phosphate <-> NADH + 1,3-Bisphospho-D-glycerate + H+ | cytosol | 1.2.1.12, 1.2.1.59 | vdn:NCTC11831_00803 | -
RXN-6182 | 6-O-phosphonato-alpha-D-glucopyranose <-> 6-O-phosphonato-beta-D-fructofuranose | cytosol | 5.3.1.9 | vdn:NCTC11831_01280 | -
D-fructose 1,6-diphosphatase | 1,6-di-O-phosphonato-beta-D-fructofuranose + H2O <-> Phosphate + 6-O-phosphonato-beta-D-fructofuranose | cytosol | 3.1.3.11 | vdn:NCTC11831_01424 | -
6-phosphofructokinase | ATP + 6-O-phosphonato-beta-D-fructofuranose <-> ADP + H+ + 1,6-di-O-phosphonato-beta-D-fructofuranose | cytosol | 2.7.1.11 | vdn:NCTC11831_00821 | -
1,6-Diphosphofructose aldolase | 1,6-di-O-phosphonato-beta-D-fructofuranose <-> Glycerone-phosphate + Glyceraldehyde3-phosphate | cytosol | 4.1.2.13 | vdn:NCTC11831_00742 or scj:SCANT_v1c09820 | -
Triosephosphate Isomerase | Glyceraldehyde3-phosphate <-> Glycerone-phosphate | cytosol | 5.3.1.1 | vdn:NCTC11831_00805 | -

Genes: vdn:NCTC11831_00803, vdn:NCTC11831_01672, salx:SALLE_v1c03860, vdn:NCTC11831_01578, vdn:NCTC11831_01579, vdn:NCTC11831_01501, vdn:NCTC11831_00805, vdn:NCTC11831_01493, vdn:NCTC11831_00194, vdn:NCTC11831_01424, vdn:NCTC11831_00806, vdn:NCTC11831_01442, vdn:NCTC11831_00807, vdn:NCTC11831_01545, vdn:NCTC11831_00509, vdn:NCTC11831_01546, vdn:NCTC11831_00508, vdn:NCTC11831_00742, scj:SCANT_v1c09820, tpe:Tpen_1824, toc:Toce_0214, vdn:NCTC11831_01515, dsd:GD606_04755, vdn:NCTC11831_00804, vdn:NCTC11831_01280, vdn:NCTC11831_00821